Gut microbiome atlas model msp_0601c: Terpenoid backbone biosynthesis
Organism: Anaerofustis stercorihominis (metagenomic species pangenome msp_0601c)
15 reactions.
The model file names no subsystems; reactions are grouped by the subsystem or pathway that their identifiers have in BiGG, VMH, KEGG or MetaCyc, so a group may be only a fragment of its pathway.

1. (R)-Mevalonate:NAD+ oxidoreductase (CoA-acetylating) (rxn01500), EC 1.1.1.88
   2 NAD + CoA + Mevalonic acid <=> 2 NADH + 2 H+ + HMG-CoA  (cytosol)

2. ATP:(R)-mevalonate 5-phosphotransferase (rxn01607), EC 2.7.1.36
   ATP + Mevalonic acid => ADP + 5-phosphomevalonate  (cytosol)

3. ATP:(R)-5-phosphomevalonate phosphotransferase (rxn02322), EC 2.7.4.2
   ATP + 5-phosphomevalonate <=> ADP + 5-diphosphomevalonate  (cytosol)

4. ATP:(R)-5-diphosphomevalonate carboxy-lyase (dehydrating) (rxn00829), EC 4.1.1.33
   ATP + 5-diphosphomevalonate => ADP + Phosphate + CO2 + Isopentenyldiphosphate  (cytosol)

5. Dimethylallyl-diphosphate:isopentenyl-diphosphate (rxn01213), EC 2.5.1.1, 2.5.1.10, 2.5.1.29
   Isopentenyldiphosphate + DMAPP => PPi + Geranyldiphosphate  (cytosol)

6. Geranyl-diphosphate:isopentenyl-diphosphate geranyltrans-transferase (rxn01466), EC 2.5.1.1, 2.5.1.10, 2.5.1.29
   Isopentenyldiphosphate + Geranyldiphosphate => PPi + Farnesyldiphosphate  (cytosol)

7. trans,trans-Farnesyl-diphosphate:isopentenyl-diphosphate (rxn01486), EC 2.5.1.29
   Isopentenyldiphosphate + Farnesyldiphosphate => PPi + Geranylgeranyl diphosphate  (cytosol)

8. decaprenyl synthase (rxn10785), EC 2.5.1.91
   7 Isopentenyldiphosphate + Farnesyldiphosphate => 7 PPi + all trans Decaprenyl diphosphate  (cytosol)

9. di-trans,poly-cis-Decaprenyl-diphosphate:isopentenyl-diphosphate (rxn04308), EC 2.5.1.31
   7 Isopentenyldiphosphate + trans,trans,cis-Geranylgeranyl diphosphate => 7 PPi + Bactoprenyl diphosphate  (cytosol)

10. CTP: 2-C-Methyl-D-erythritol 4-phosphate cytidylyltransferase (rxn03907), EC 2.7.7.60
   CTP + 2-C-methyl-D-erythritol4-phosphate <=> PPi + 4--cytidine5-diphospho-2-C-methyl-D-erythritol  (cytosol)

11. ATP: 4-(Cytidine 5'-diphospho)-2-C-methyl-D-erythritol (rxn03908), EC 2.7.1.148
   ATP + 4--cytidine5-diphospho-2-C-methyl-D-erythritol <=> ADP + 2-phospho-4--cytidine5-diphospho-2-C-methyl-D-erythritol  (cytosol)

12. 2-Phospho-4-(cytidine 5'-diphospho)-2-C-methyl-D-erythritol (rxn03910), EC 4.6.1.12
   CMP + 2-C-methyl-D-erythritol2-4-cyclodiphosphate => 2-phospho-4--cytidine5-diphospho-2-C-methyl-D-erythritol  (cytosol)

13. (E)-4-hydroxy-3-methylbut-2-en-1-yl-diphosphate:oxidized ferredoxinoxidoreductase (hydrating) (rxn14070), EC 1.17.7.1
   2-C-methyl-D-erythritol2-4-cyclodiphosphate + 2 Reducedferredoxin <=> H2O + 1-Hydroxy-2-methyl-2-butenyl 4-diphosphate + 2 Oxidizedferredoxin  (cytosol)

14. isopentenyl-diphosphate:NAD(P)+ oxidoreductase (rxn04113), EC 1.17.1.2
   NADPH + H+ + 1-Hydroxy-2-methyl-2-butenyl 4-diphosphate => H2O + NADP + Isopentenyldiphosphate  (cytosol)

15. 1-hydroxy-2-methyl-2-(E)-butenyl 4-diphosphate reductase (dmpp) (rxn08352), EC 1.17.1.2
   NADH + H+ + 1-Hydroxy-2-methyl-2-butenyl 4-diphosphate => H2O + NAD + DMAPP  (cytosol)